# Cardiolipin Biosynthesis CL(i-14:0/i-14:0/i-21:0/a-21:0) (SMP0062565, PW063517)

Organism: Homo sapiens
Category: Disease

## Description
Cardiolipin (CL) is an important component of the inner mitochondrial membrane where it constitutes about 20% of the total lipid composition. It is essential for the optimal function of numerous enzymes that are involved in mitochondrial energy metabolism. (Wikipedia) Cardiolipin biosynthesis occurs mainly in the mitochondria, but there also exists an alternative synthesis route for CDP-diacylglycerol that takes place in the endoplasmic reticulum. This second route may supplement this pathway. All membrane-localized enzymes are coloured dark green in the image. First, dihydroxyacetone phosphate (or glycerone phosphate) from glycolysis is used by the cytosolic enzyme glycerol-3-phosphate dehydrogenase [NAD(+)] to synthesize sn-glycerol 3-phosphate. Second, the mitochondrial outer membrane enzyme glycerol-3-phosphate acyltransferase esterifies an acyl-group to the sn-1 position of sn-glycerol 3-phosphate to form 1-acyl-sn-glycerol 3-phosphate (lysophosphatidic acid or LPA). Third, the enzyme 1-acyl-sn-glycerol-3-phosphate acyltransferase converts LPA into phosphatidic acid (PA or 1,2-diacyl-sn-glycerol 3-phosphate) by esterifying an acyl-group to the sn-2 position of the glycerol backbone. PA is then transferred to the inner mitochondrial membrane to continue cardiolipin synthesis. Fourth, magnesium-dependent phosphatidate cytidylyltransferase catalyzes the conversion of PA into CDP-diacylglycerol. Fifth, CDP-diacylglycerol--glycerol-3-phosphate 3-phosphatidyltransferase synthesizes phosphatidylglycerophosphate (PGP). Sixth, phosphatidylglycerophosphatase and protein-tyrosine phosphatase dephosphorylates PGP to form phosphatidylglycerol (PG). Last, cardiolipin synthase catalyzes the synthesis of cardiolipin by transferring a phosphatidyl group from a second CDP-diacylglycerol to PG. It requires a divalent metal cation cofactor. Newly synthesized cardiolipins undergo remodeling, a process carried out by the enzyme tafazzin. A mutated tafazzin gene disrupts this post-synthetic remodeling and causes Barth syndrome (BTHS), an X-linked human disease (PMID: 16973164). BTHS patients seem to lack acyl specificity and consequently, many potential cardiolipin species can exist (PMID: 16226238).

## Proteins
Phosphatidate cytidylyltransferase 2 (CDS2, O95674); Cardiolipin synthase (CRLS1, Q9UJA2); CDP-diacylglycerol--glycerol-3-phosphate 3-phosphatidyltransferase, mitochondrial (PGS1, Q32NB8); Glycerol-3-phosphate acyltransferase 1, mitochondrial (GPAM, Q9HCL2); Glycerol-3-phosphate dehydrogenase [NAD(+)], cytoplasmic (GPD1, P21695); Phosphatidylglycerophosphatase and protein-tyrosine phosphatase 1 (PTPMT1, Q8WUK0); 1-acyl-sn-glycerol-3-phosphate acyltransferase epsilon (AGPAT5, Q9NUQ2)

## Metabolites
CDP-DG(i-14:0/i-14:0); CDP-DG(i-21:0/a-21:0); CL(i-14:0/i-14:0/i-21:0/a-21:0); Coenzyme A; Cytidine monophosphate; Cytidine triphosphate; Dihydroxyacetone phosphate; Glycerol 3-phosphate; Hydrogen Ion; Isotetradecanoyl-CoA; LPA(i-14:0/0:0); NAD; NADH; PA(i-14:0/i-14:0); PG(i-14:0/i-14:0); PGP(i-14:0/i-14:0); Phosphate; Pyrophosphate; Water

## Reactions
1. NADH + Dihydroxyacetone phosphate + Hydrogen Ion => NAD + Glycerol 3-phosphate; enzyme: Glycerol-3-phosphate dehydrogenase [NAD(+)], cytoplasmic (GPD1)
2. Isotetradecanoyl-CoA + Glycerol 3-phosphate => Coenzyme A + LPA(i-14:0/0:0); enzyme: Glycerol-3-phosphate acyltransferase 1, mitochondrial (GPAM)
3. LPA(i-14:0/0:0) + Isotetradecanoyl-CoA => Coenzyme A + PA(i-14:0/i-14:0); enzyme: 1-acyl-sn-glycerol-3-phosphate acyltransferase epsilon (AGPAT5)
4. PA(i-14:0/i-14:0) + Cytidine triphosphate => CDP-DG(i-14:0/i-14:0) + Pyrophosphate; enzyme: Phosphatidate cytidylyltransferase 2 (CDS2); EC 2.7.7.41
5. CDP-DG(i-14:0/i-14:0) + Glycerol 3-phosphate => Cytidine monophosphate + PGP(i-14:0/i-14:0); enzyme: CDP-diacylglycerol--glycerol-3-phosphate 3-phosphatidyltransferase, mitochondrial (PGS1); EC 2.7.8.5
6. PGP(i-14:0/i-14:0) + Water => PG(i-14:0/i-14:0) + Phosphate; enzyme: Phosphatidylglycerophosphatase and protein-tyrosine phosphatase 1 (PTPMT1)
7. CDP-DG(i-21:0/a-21:0) + PG(i-14:0/i-14:0) => Cytidine monophosphate + CL(i-14:0/i-14:0/i-21:0/a-21:0); enzyme: Cardiolipin synthase (CRLS1)

## Linked pathways
Glycolysis via Dihydroxyacetone phosphate

## References
PMID 16678169, PMID 21173190, PMID 22409430, PMID 18238778, PMID 16460752, PMID 24549054, PMID 7772607, PMID 14702039, PMID 17974005